One subsystem of AGORA2 Myroides odoratimimus CCUG 12700, a genome-scale metabolic model of Myroides odoratimimus CCUG 12700, version 2.01: 7 reactions and 8 genes.
Reactions are grouped by the subsystem they have in other AGORA2 strains.

1. 4-amino-5-hydroxymethyl-2-methylpyrimidine synthetase
   5-amino-1-(5-phospho-D-ribosyl)imidazole + H2O → 4-Amino-5-hydroxymethyl-2-methylpyrimidine + glycolaldehyde + 0.5 O2 + phosphate  (cytoplasm)
   Genes: HMPREF9713_RS15230

2. hydroxymethylpyrimidine kinase (ATP), EC 2.7.1.49
   4-Amino-5-hydroxymethyl-2-methylpyrimidine + ATP → 4-Amino-2-methyl-5-phosphomethylpyrimidine + ADP + H+  (cytoplasm)
   Genes: HMPREF9713_RS15220

3. phosphomethylpyrimidine kinase, EC 2.7.4.7
   4-Amino-2-methyl-5-phosphomethylpyrimidine + ATP → 2-Methyl-4-amino-5-hydroxymethylpyrimidine diphosphate + ADP  (cytoplasm)
   Genes: HMPREF9713_RS15220

4. thiamine-phosphate diphosphorylase, EC 2.5.1.3
   2-Methyl-4-amino-5-hydroxymethylpyrimidine diphosphate + 4-Methyl-5-(2-phosphoethyl)-thiazole + H+ → Diphosphate + Thiamin monophosphate  (cytoplasm)
   Genes: HMPREF9713_RS15215

5. thiamine-phosphate kinase, EC 2.7.4.16
   ATP + Thiamin monophosphate → ADP + Thiamine diphosphate  (cytoplasm)
   Genes: HMPREF9713_RS14695

6. thiazole phosphate synthesis
   ATP + L-cysteine + 1-deoxy-D-xylulose 5-phosphate + L-tyrosine → 4-Hydroxy-benzyl alcohol + 4-Methyl-5-(2-phosphoethyl)-thiazole + L-alanine + AMP + CO2 + H2O + H+ + Diphosphate  (cytoplasm)
   Genes: unknown genes and HMPREF9713_RS15200 and HMPREF9713_RS06360 and HMPREF9713_RS15210 and unknown gene

7. Thiamin Pyrophosphokinase (Ec 2.7.6.2)
   ATP + Thiamin → AMP + H+ + Thiamine diphosphate  (cytoplasm)
   Genes: HMPREF9713_RS05025

Genes: HMPREF9713_RS15230, HMPREF9713_RS15220, HMPREF9713_RS15200, HMPREF9713_RS06360, HMPREF9713_RS15210, HMPREF9713_RS05025, HMPREF9713_RS14695, HMPREF9713_RS15215

Subsystem: Thiamine metabolism